succinate to cytochrome bo oxidase electron transfer in an organism or community that the file does not name
Subsystem of agita_genomic (mishakula-group/Dechloromonas_agitata_GSM), a genome-scale metabolic model of an organism or community that the file does not name. It holds 5 reactions and 4 genes.

1. fumarate reductase (rxn08527_c0), EC 1.3.5.1
   Fumarate-c0 + Menaquinol 8-c0 -> Succinate-c0 + Menaquinone 8-c0  (cytosol)
   Genes: NZ_KI912532_1_2236645_2238426 or NZ_KI912532_1_2238457_2239143 or NZ_KI912532_1_3283462_3284115 or NZ_KI912532_1_3284198_3286096

2. fumarate reductase complex (i.e. FRD, involved in anaerobic respiration, repressed in aerobic respiration) (rxn09272_c0), EC 1.3.5.1
   Succinate-c0 + Ubiquinone-8-c0 -> Fumarate-c0 + Ubiquinol-8-c0  (cytosol)
   Genes: NZ_KI912532_1_2236645_2238426 or NZ_KI912532_1_2238457_2239143 or NZ_KI912532_1_3283462_3284115 or NZ_KI912532_1_3284198_3286096

3. fumarate reductase (rxn08528_c0), EC 1.3.5.1
   Fumarate-c0 + 2-Demethylmenaquinol 8-c0 -> Succinate-c0 + 2-Demethylmenaquinone 8-c0  (cytosol)
   Genes: NZ_KI912532_1_2236645_2238426 or NZ_KI912532_1_2238457_2239143 or NZ_KI912532_1_3283462_3284115 or NZ_KI912532_1_3284198_3286096

4. succinate dehydrogenase (menaquinol 7:0 proton) (rxn13706_c0), EC 1.3.5.1
   Fumarate-c0 [cytosol] + mql7 [extracellular] <-> Succinate-c0 [cytosol] + Menaquinone 7-e0 [extracellular]
   Genes: NZ_KI912532_1_2236645_2238426 or NZ_KI912532_1_2238457_2239143 or NZ_KI912532_1_3283462_3284115 or NZ_KI912532_1_3284198_3286096

5. succinate dehydrogenase (methylmenaquinol 7: 0proton) (rxn13707_c0), EC 1.3.5.1
   Fumarate-c0 [cytosol] + methymenaquinol 7 [extracellular] -> Succinate-c0 [cytosol] + methylmenaquinone 7 [extracellular]
   Genes: NZ_KI912532_1_2236645_2238426 or NZ_KI912532_1_2238457_2239143 or NZ_KI912532_1_3283462_3284115 or NZ_KI912532_1_3284198_3286096

Genes: NZ_KI912532_1_2236645_2238426, NZ_KI912532_1_2238457_2239143, NZ_KI912532_1_3283462_3284115, NZ_KI912532_1_3284198_3286096